Pathway: Bacterial chemotaxis - Xanthomonas sp. ISO98C4
KEGG pathway xan02030
Organism: Xanthomonas sp. ISO98C4 (Prokaryotes > Bacteria > other Gammaproteobacteria > Xanthomonas)
Projected from a reference pathway through KEGG orthologs, so not all of it need apply to this organism.
Class: Cellular Processes > Cell motility

Chemotaxis is the process by which cells sense chemical gradients in their environment and then move towards more favorable conditions. In chemotaxis, events at the receptors control autophosphorylation of the CheA histidine kinase, and the phosphohistidine is the substrate for the response regulator CheY, which catalyzes the transfer of the phosphoryl group to a conserved aspartate. The resulting CheY-P can interact with the switch mechanism in the motor. This interaction causes a change in behavior, such as in direction or speed of rotation of flagella.

Interactions and regulation (reference wiring, genes placed by orthology)
* AC801_10110 [cheA]/AC801_10180 [cheA]/AC801_14285 [cheA] activates AC801_10115 [cheY]/AC801_10190 [cheY], AC801_14310 [cheB] group (AC801_14310 [cheB], AC801_06500 [cheB], AC801_09995 [cheB], AC801_18690 [cheBR]) and AC801_10515 [cheV] by phosphorylation.
* AC801_14310 [cheB] group activates and inhibits AC801_10060 [mcp] group (AC801_10060 [mcp], AC801_10075 [mcp], AC801_10105 [mcp], AC801_15650 [mcp], AC801_10035 [mcp], AC801_10045 [mcp], AC801_10065 [mcp], AC801_10040 [mcp], AC801_17455 [mcp], AC801_14290 [mcp], AC801_10010 [mcp], AC801_10030 [mcp], AC801_10085 [mcp], AC801_10090 [mcp], AC801_10560 [mcp], AC801_11655 [mcp], AC801_16060 [mcp], AC801_12440 [mcp], AC801_08815 [mcp], AC801_10100 [mcp], AC801_10050 [mcp], AC801_10070 [mcp]) by demethylation.
* AC801_10060 [mcp] group activates the complex of AC801_10125 [cheW] group (AC801_10125 [cheW], AC801_14295 [cheW], AC801_12435 [cheW], AC801_10020 [cheW]) + AC801_10110 [cheA]/AC801_10180 [cheA]/AC801_14285 [cheA].
* AC801_10115 [cheY]/AC801_10190 [cheY] acts indirectly on the complex of AC801_10265 [fliN] + AC801_10270 [fliM] + AC801_10300 [fliG].
* The complex of AC801_10265 [fliN] + AC801_10270 [fliM] + AC801_10300 [fliG] acts indirectly on the complex of motC/AC801_18535 [motA] + AC801_10135 [motB]/AC801_18540 [motB].
* AC801_10000 [cheD] activates AC801_10060 [mcp] group.
* AC801_14305 [cheR] group (AC801_14305 [cheR], AC801_06505 [cheR], AC801_10005 [cheR], AC801_18690 [cheBR]) activates and inhibits AC801_10060 [mcp] group by methylation.
* AC801_10185 [cheZ] inhibits AC801_10115 [cheY]/AC801_10190 [cheY] by dephosphorylation.
* AC801_10265 [fliN] inhibits AC801_10115 [cheY]/AC801_10190 [cheY] by dephosphorylation.

Genes
* AC801_10060: chemotaxis protein [K03406]
* AC801_10075: chemotaxis protein [K03406]
* AC801_10105: chemotaxis protein [K03406]
* AC801_15650: chemotaxis protein [K03406]
* AC801_10035: chemotaxis protein [K03406]
* AC801_10045: chemotaxis protein [K03406]
* AC801_10065: chemotaxis protein [K03406]
* AC801_10040: chemotaxis protein [K03406]
* AC801_17455: chemotaxis protein [K03406]
* AC801_14290: chemotaxis protein [K03406]
* AC801_10010: chemotaxis protein [K03406]
* AC801_10030: chemotaxis protein [K03406]
* AC801_10085: chemotaxis protein [K03406]
* AC801_10090: chemotaxis protein [K03406]
* AC801_10560: chemotaxis protein [K03406]
* AC801_11655: chemotaxis protein [K03406]
* AC801_16060: chemotaxis protein [K03406]
* AC801_12440: chemotaxis protein [K03406]
* AC801_08815: chemotaxis protein [K03406]
* AC801_10100: chemotaxis protein [K03406]
* AC801_10050: chemotaxis protein [K03406]
* AC801_10070: chemotaxis protein [K03406]
* AC801_10110: chemotaxis protein [K03407; EC 2.7.13.3]
* AC801_10180: chemotaxis protein [K03407; EC 2.7.13.3]
* AC801_14285: chemotaxis protein CheA [K03407; EC 2.7.13.3]
* AC801_10125: chemotaxis protein [K03408]
* AC801_14295: membrane protein [K03408]
* AC801_12435: membrane protein [K03408]
* AC801_10020: chemotaxis protein [K03408]
* AC801_10115: Fis family transcriptional regulator [K03413]
* AC801_10190: histidine kinase [K03413]
* AC801_10185: chemotaxis protein [K03414]
* AC801_14310: chemotaxis protein CheY [K03412; EC 3.1.1.61, 3.5.1.44]
* AC801_06500: chemotaxis protein CheB [K03412; EC 3.1.1.61, 3.5.1.44]
* AC801_09995: chemotaxis protein [K03412; EC 3.1.1.61, 3.5.1.44]
* AC801_18690: methyltransferase [K13924; EC 2.1.1.80, 3.1.1.61]
* AC801_10515: chemotaxis protein CheW [K03415]
* AC801_10000: chemotaxis protein CheD [K03411; EC 3.5.1.44]
* AC801_14305: SAM-dependent methyltransferase [K00575; EC 2.1.1.80]
* AC801_06505: chemotaxis protein CheR [K00575; EC 2.1.1.80]
* AC801_10005: chemotaxis protein CheR [K00575; EC 2.1.1.80]
* AC801_10300: flagellar motor switch protein FliG [K02410]
* AC801_10270: flagellar motor switch protein FliM [K02416]
* AC801_10265: flagellar motor switch protein FliN [K02417]
* motC (AC801_10140): flagellar motor protein [K02556]
* AC801_18535: flagellar motor protein MotA [K02556]
* AC801_10135: flagellar motor protein MotD [K02557]
* AC801_18540: flagellar motor protein MotB [K02557]

Compounds on the reference map, across all species
L-Aspartate; Dipeptide; D-Ribose; D-Galactose; Maltose; Serine

Related pathways
* Flagellar assembly
